Alanine and aspartate metabolism in Campylobacter coli LMG 9860
Subsystem of AGORA2 Campylobacter coli LMG 9860, a genome-scale metabolic model of Campylobacter coli LMG 9860, version 2.01. It holds 10 reactions and 13 genes.

1. Alanine Racemase (ALAR), EC 5.1.1.1
   L-alanine ⇌ D-alanine  (cytosol)
   Genes: 887308.3.545.peg
   Rhea 20252; KEGG R00401; MetaNetX MNXR95693

2. D-alanine--D-alanine ligase (EC 6.3.2.4) (ALAALA)
   2 D-alanine + ATP → ADP + D-Alanyl-D-alanine + H+ + phosphate  (cytosol)
   MetaNetX MNXR614

3. N-Acetyl-L-Aspartate Amidohydrolase (NACASPAH), EC 3.5.1.15
   N-acetyl-L-aspartate(2-) + H2O → Acetate + L-aspartate  (cytosol)
   Genes: CCO88_RS03670
   MetaNetX MNXR101806

4. Argininosuccinate Synthase (ARGSS), EC 6.3.4.5
   L-aspartate + ATP + L-citrulline → AMP + N(omega)-(L-Arginino)succinate + H+ + Diphosphate  (cytosol)
   Genes: 887308.3.122_23.peg
   Rhea 10935; KEGG R01954; MetaNetX MNXR95949

5. Argininosuccinate Lyase (ARGSL), EC 4.3.2.1
   N(omega)-(L-Arginino)succinate ⇌ L-arginine + Fumarate  (cytosol)
   Genes: 887308.3.29_25.peg or 887308.3.296_25.peg or 887308.3.570_26.peg
   Rhea 24023; KEGG R01086; MetaNetX MNXR95948

6. L Aspartate ammonia ligase ADP forming (ASPNH4L)
   L-aspartate + ATP + Ammonium ⇌ ADP + L-asparagine + H+ + phosphate  (cytosol)
   Genes: WP_002778292.1
   MetaNetX MNXR93660

7. L-Asparagine:hydroxylamine gamma-aspartyltransferase (HAGAT)
   L-asparagine + H+ + Hydroxylamine ⇌ L-Aspartylhydroxamate + Ammonium  (cytosol)
   Genes: FOC43_RS07080 [WP_002779421.1]

8. L-Asparagine Amidohydrolase / Cyanoamino Acid Metabolism / Nitrogen Metabolism Ec:3.5.1.1 Ec:3.5.1.38 (r0127)
   L-asparagine + H2O → L-aspartate + Ammonium  (cytosol)
   Genes: 887308.3.290_15.peg
   MetaNetX MNXR81754

9. L-aspartase (ASPT), EC 4.3.1.1
   L-aspartate → Fumarate + Ammonium  (cytosol)
   Genes: aspA [WP_002778788.1] or CCO88_RS04275
   Rhea 16604; KEGG R00490; MetaNetX MNXR96099

10. Aspartate Transaminase (ASPTA), EC 2.6.1.1
   2-Oxoglutarate + L-aspartate ⇌ L-glutamate + Oxaloacetate  (cytosol)
   Genes: 887308.3.1342.peg or 887308.3.469.peg
   Rhea 21827; KEGG R00355; MetaNetX MNXR96079

Genes: 887308.3.545.peg, 887308.3.29_25.peg, 887308.3.296_25.peg, 887308.3.570_26.peg, 887308.3.122_23.peg, WP_002778292.1, aspA, CCO88_RS04275, 887308.3.1342.peg, 887308.3.469.peg, FOC43_RS07080, CCO88_RS03670, 887308.3.290_15.peg